One subsystem of KBase model GCF_000008365.1, a genome-scale metabolic model of Mycoplasma mobile 163K: 9 reactions and 2 genes.
The model file names no subsystems; reactions are grouped by the subsystem or pathway that their identifiers have in BiGG, VMH, KEGG or MetaCyc, so a group may be only a fragment of its pathway.

reaction | equation | compartment | EC | gene rule | PMID
D-ribulose 5-phosphate formate-lyase (L-3,4-dihydroxybutan-2-one 4-phosphate-forming) | D-Ribulose5-phosphate -> Formate + H+ + 3-4-dihydroxy-2-butanone4-phosphate | cytosol | 4.1.99.12 | MMOB_RS03540 | -
5-amino-6-(D-ribitylamino)uracil butanedionetransferase | 4--1-D-Ribitylamino-5-aminouracil + 3-4-dihydroxy-2-butanone4-phosphate -> 2 H2O + Phosphate + H+ + 6-7-Dimethyl-8--1-D-ribityllumazine | cytosol | 2.5.1.78 | - | -
6,7-Dimethyl-8-(1-D-ribityl)lumazine:6,7-dimethyl-8-(1-D-ribityl)lumazine 2,3-butanediyltransferase | H+ + 2 6-7-Dimethyl-8--1-D-ribityllumazine -> Riboflavin + 4--1-D-Ribitylamino-5-aminouracil | cytosol | 2.5.1.9 | - | -
ATP:riboflavin 5'-phosphotransferase | ATP + Riboflavin <-> ADP + FMN + H+ | cytosol | 2.7.1.26 | MMOB_RS02565 | -
ATP:FMN adenylyltransferase | ATP + FMN -> PPi + FAD | cytosol | 2.7.7.2 | MMOB_RS02565 | -
GTP 7,8-8,9-dihydrolase (diphosphate-forming) | 3 H2O + GTP -> PPi + Formate + 3 H+ + 2,5-Diamino-6-(5'-phosphoribosylamino)-4-pyrimidineone | cytosol | 3.5.4.25 | MMOB_RS03540 | -
2,5-Diamino-6-hydroxy-4-(5-phosphoribosylamino)-pyrimidine 2-aminohydrolase | H2O + H+ + 2,5-Diamino-6-(5'-phosphoribosylamino)-4-pyrimidineone -> NH3 + 5-Amino-6--5-phosphoribosylaminouracil | cytosol | 3.5.4.26 | - | -
5-amino-6-(5-phosphoribitylamino)uracil:NADP+ 1'-oxidoreductase | NADPH + H+ + 5-Amino-6--5-phosphoribosylaminouracil -> NADP + 5-Amino-6--5-phosphoribitylaminouracil | cytosol | 1.1.1.193 | - | -
pyrimidine phosphatase | H2O + 5-Amino-6--5-phosphoribitylaminouracil -> Phosphate + 4--1-D-Ribitylamino-5-aminouracil | cytosol | 3.1.3.-, 3.1.3.104 | - | -

Subsystem: Riboflavin metabolism